Glycine and Serine Metabolism in Escherichia coli str. K-12 substr. MG1655
Subsystem of m9-EX_fru_e:10.0-deletion_crpContext_Model (extrevaro/e-merlin), a genome-scale metabolic model of Escherichia coli str. K-12 substr. MG1655. It holds 9 reactions and 12 genes.
The model file names no subsystems; reactions are grouped by the subsystem or pathway that their identifiers have in BiGG, VMH, KEGG or MetaCyc, so a group may be only a fragment of its pathway.

reaction | equation | compartment | EC | gene rule | PMID
GLYCK2: Glycerate kinase | ATP C10H12N5O13P3 + (R)-Glycerate -> D-Glycerate 2-phosphate + ADP C10H12N5O10P2 + H+ | cytosol | 2.7.1.165, 2.7.1.31 | garK [b3124] | -
PGCD: Phosphoglycerate dehydrogenase | 3-Phospho-D-glycerate + NAD+ -> 3-Phosphohydroxypyruvate + H+ + NADH | cytosol | 1.1.1.95 | serA [b2913] | -
PSERT: Phosphoserine transaminase | 3-Phosphohydroxypyruvate + L-Glutamate -> 2-Oxoglutarate + O-Phospho-L-serine | cytosol | 2.6.1.52 | serC [b0907] | -
PSP_L: Phosphoserine phosphatase (L-serine) | H2O + O-Phospho-L-serine -> Phosphate + L-Serine | cytosol | 3.1.3.3 | serB [b4388] | -
GHMT2r: Glycine hydroxymethyltransferase, reversible | L-Serine + 5,6,7,8-Tetrahydrofolate <-> Glycine + H2O + 5,10-Methylenetetrahydrofolate | cytosol | 2.1.2.1 | glyA [b2551] | -
GLYAT: Glycine C-acetyltransferase | Acetyl-CoA + Glycine <-> L-2-Amino-3-oxobutanoate + CoA | cytosol | 2.3.1.29, 2.3.1.37 | kbl [b3617] | -
SERD_L: L-serine deaminase | L-Serine -> Ammonium + Pyruvate | cytosol | 4.3.1.15, 4.3.1.17, 4.3.1.19 | sdaA [b1814] or sdaB [b2797] or tnaA [b3708] or tdcG [b4471] | -
SERD_D: D-serine deaminase | D-Serine -> Ammonium + Pyruvate | cytosol | 4.3.1.18 | dsdA [b2366] | -
THRD: L-threonine dehydrogenase | NAD+ + L-Threonine -> L-2-Amino-3-oxobutanoate + H+ + NADH | cytosol | 1.1.1.103 | tdh [b3616] | -